EMBL GEMs Prevotella baroniae DSM 16972 JCM 13447: Transport, Outer Membrane
Organism: Prevotella baroniae DSM 16972 JCM 13447
11 reactions and 6 genes.
The model file names no subsystems; reactions are grouped by the subsystem or pathway that their identifiers have in BiGG, VMH, KEGG or MetaCyc, so a group may be only a fragment of its pathway.

reaction | equation | compartment | EC | gene rule | PMID
3-methylbutanoic acid transport via diffusion (extracellular to periplasm) | 3-Methylbutanoic acid [extracellular space] <-> 3-Methylbutanoic acid [periplasm] | several | - | WP_025880814.1 or WP_027444981.1 | -
Fe-enterobactin transport via ton system (extracellular) | Fe-enterobactin [extracellular space] + H+ [periplasm] -> H+ [cytosol] + Fe-enterobactin [periplasm] | several | - | - | -
Guanine transport via diffusion (extracellular to periplasm) | Guanine [extracellular space] <-> Guanine [periplasm] | several | - | WP_025880814.1 or WP_027444981.1 | -
4-hydroxyphenylacetate transport via diffusion (extracellular to periplasm) | 4-Hydroxyphenylacetate [extracellular space] <-> 4-Hydroxyphenylacetate [periplasm] | several | - | WP_081658107.1 | -
KDO(2)-lipid IV A transport via vector (periplasm to extracellular) | KDO(2)-lipid IV(A) [periplasm] -> KDO(2)-lipid IV(A) [extracellular space] | several | - | - | -
Salmochelin S4 Fe III transport via ton system extracellular | H+ [periplasm] + Salmochelin-S4-Fe-III [extracellular space] -> H+ [cytosol] + Salmochelin-S4-Fe-III [periplasm] | several | - | - | -
Toluene  outer membrane porin transport | Toluene [extracellular space] <-> Toluene [periplasm] | several | - | WP_025880814.1 or WP_027444981.1 | -
Novobiocin transport via diffusion (extracellular to periplasm) | Novobiocin [extracellular space] <-> Novobiocin [periplasm] | several | - | none (spontaneous) | -
Novobiocin transport via TolC system | H+ [periplasm] + Novobiocin [periplasm] -> H+ [cytosol] + Novobiocin [extracellular space] | several | - | WP_021589807.1 and WP_025881495.1 and WP_027444583.1 | -
Rifampin transport via diffusion (extracellular to periplasm) | Rifampin [extracellular space] <-> Rifampin [periplasm] | several | - | none (spontaneous) | -
Rifampin transport via TolC system | H+ [periplasm] + Rifampin [periplasm] -> H+ [cytosol] + Rifampin [extracellular space] | several | - | WP_021589807.1 and WP_025881495.1 and WP_027444583.1 | -

Genes: WP_025880814.1, WP_027444981.1, WP_081658107.1, WP_021589807.1, WP_025881495.1, WP_027444583.1